Tryptophan metabolism in Acinetobacter baumannii strain 470.3362
Subsystem of iCN718 strain model 470.3362, a genome-scale metabolic model of Acinetobacter baumannii strain 470.3362. It holds 11 reactions and 18 genes.

- ATP C10H12N5O13P3 + TRNA(Trp) + L-Tryptophan => AMP C10H12N5O7P + Diphosphate + L-Tryptophanyl-tRNA(Trp) in the cytosol. Tryptophanyl-tRNA synthetase (EC 6.1.1.2), encoded by ABAYE0788.
- H2O + Indole 3 acetamide C10H10N2O <=> Indole 3 acetate C10H8NO2 + Ammonium in the cytosol. Amidase (EC 3.5.1.4), encoded by ABAYE1700 or ABAYE2422.
- L Formylkynurenine C11H12N2O4 + H2O <=> L-Alanine + H+ + N-Formylanthranilate in the cytosol. L-Formylkynurenine hydrolase (EC 3.7.1.3), encoded by ABAYE1599.
- L Kynurenine C10H12N2O3 + H2O <=> L-Alanine + Anthranilate + H+ in the cytosol. Kynureninase (EC 3.7.1.3), encoded by ABAYE1599.
- H2O + 3 Hydroxy L kynurenine C10H12N2O4 <=> 3 Hydroxyanthranilate C7H7NO3 + L-Alanine in the cytosol. 3 Hydroxy L kynurenine hydrolase (EC 3.7.1.3), encoded by ABAYE1599.
- 2 3 Hydroxyanthranilate C7H7NO3 + 2 O2 => Cinnavalinante + 2 Hydrogen peroxide in the cytosol. CTLSE, encoded by ABAYE2270 or ABAYE2342 or ABAYE3366.
- H+ + Indolepyruvate C11H8NO3 <=> CO2 + Indole 3 acetaldehyde C10H9NO in the cytosol. Indole 3 pyruvate decarboxylase (EC 4.1.1.43, 4.1.1.74), encoded by ABAYE1030.
- H2O + Indole 3 acetaldehyde C10H9NO + NAD+ => 2 H+ + Indole 3 acetate C10H8NO2 + NADH in the cytosol. Aldehyde dehydrogenase (indole-3-acetaldehyde, NAD) (EC 1.2.1.3), encoded by ABAYE1028 or ABAYE1460 or ABAYE2333 or ABAYE2837.
- H2O + Indole 3 acetaldehyde C10H9NO + NADP+ => 2 H+ + Indole 3 acetate C10H8NO2 + NADPH in the cytosol. Aldehyde dehydrogenase  indole 3 acetaldehyde  NADP (EC 1.2.1.5), encoded by ABAYE1028 or ABAYE1460 or ABAYE2333 or ABAYE2837.
- 2 Oxoadipate + CoA + NAD+ => CO2 + Glutaryl-CoA mitochondria + NADH in the cytosol. ODH2E, encoded by ABAYE0780.
- 5-Methyltetrahydrofolate + 3-(2-Aminoethyl)-1H-indol-5-ol <=> 5-Formyltetrahydrofolate + H2O + 5-MeOT in the cytosol. MTFF, encoded by ABAYE0624 or ABAYE2481 or ABAYE2566 or ABAYE2771 or ABAYE2871.

Genes: ABAYE0788, ABAYE1028, ABAYE1460, ABAYE2333, ABAYE2837, ABAYE1700, ABAYE2422, ABAYE1599, ABAYE1030, ABAYE2270, ABAYE2342, ABAYE3366, ABAYE0780, ABAYE0624, ABAYE2481, ABAYE2566, ABAYE2771, ABAYE2871